UDP-N-acetyl-D-glucosamine biosynthesis I in Bifidobacterium animalis
Subsystem of YL2 (AGStecher/OMM12-Resource), a genome-scale metabolic model of Bifidobacterium animalis. It holds 9 reactions and 6 genes.

1. D-glucose-6-phosphate aldose-ketose-isomerase, EC 5.3.1.9
   D-glucose-6-phosphate <-> D-fructose-6-phosphate  (cytosol)
   Genes: QQQ90637_1

2. L-glutamine:D-fructose-6-phosphate isomerase (deaminating), EC 2.6.1.16, 5.3.1.19
   L-Glutamine + D-fructose-6-phosphate <-> L-Glutamate + D-Glucosamine phosphate  (cytosol)
   Genes: QQQ90398_1 or QQQ90758_1 or QQQ90766_1

3. L-glutamine:D-fructose-6-phosphate isomerase (deaminating), EC 2.6.1.16, 5.3.1.19
   L-Glutamine + 6-O-phosphonato-beta-D-fructofuranose <-> L-Glutamate + D-Glucosamine phosphate  (cytosol)
   Genes: QQQ90398_1 or QQQ90758_1 or QQQ90766_1

4. D-Glucosamine 1-phosphate 1,6-phosphomutase, EC 5.4.2.10
   D-Glucosamine1-phosphate <-> D-Glucosamine phosphate  (cytosol)
   Genes: QQQ90679_1

5. beta-D-Glucose 6-phosphate ketol-isomerase, EC 5.3.1.9
   beta-D-Glucose 6-phosphate <-> D-fructose-6-phosphate  (cytosol)
   Genes: QQQ90637_1

6. alpha-D-Glucose 6-phosphate ketol-isomerase, EC 5.3.1.9
   D-glucose-6-phosphate <-> beta-D-Glucose 6-phosphate  (cytosol)
   Genes: QQQ90637_1

7. Acetyl-CoA:D-glucosamine-1-phosphate N-acetyltransferase, EC 2.3.1.157
   Acetyl-CoA + D-Glucosamine1-phosphate -> H+ + CoA + N-Acetyl-D-glucosamine1-phosphate  (cytosol)
   Genes: QQQ90239_1

8. UTP:N-acetyl-alpha-D-glucosamine-1-phosphate uridylyltransferase, EC 2.7.7.23
   UTP + N-Acetyl-D-glucosamine1-phosphate <-> PPi + UDP-N-acetylglucosamine  (cytosol)
   Genes: QQQ90239_1

9. alpha-D-Glucose 6-phosphate ketol-isomerase, EC 5.3.1.9
   6-O-phosphonato-alpha-D-glucopyranose <-> 6-O-phosphonato-beta-D-fructofuranose  (cytosol)
   Genes: QQQ90637_1

Genes: QQQ90239_1, QQQ90398_1, QQQ90758_1, QQQ90766_1, QQQ90637_1, QQQ90679_1